Taurine and hypotaurine metabolism in Staphylococcus aureus Bmb9393
Subsystem of 1321369.3 (emmamglass/PATHGENN), a genome-scale metabolic model of Staphylococcus aureus Bmb9393. It holds 3 reactions and 4 genes.
The model file names no subsystems; reactions are grouped by the subsystem or pathway that their identifiers have in BiGG, VMH, KEGG or MetaCyc, so a group may be only a fragment of its pathway.
Gene identifiers with a prefix, such as sau:SA0545, appear to be sequence matches in KEGG and can belong to other species.

1. Acetyl-Coa:Phosphate Acetyltransferase, EC 2.3.1.8
   Phosphate + Acetyl-CoA ⇌ Acetylphosphate + CoA  (cytosol)
   Genes: sau:SA0545 or orh:Ornrh_2294

2. Acetate Kinase (Ec:2.7.2.1), EC 2.7.2.15
   ATP + Acetate ⇌ ADP + Acetylphosphate  (cytosol)
   Genes: sam:MW1654

3. (5-L-Glutamyl)-Peptide:Taurine 5-Glutamyltransferase, EC 2.3.2.2
   (5-L-Glutamyl)-peptide + Taurine ⇌ 5-Glutamyl-taurine + Peptide  (cytosol)
   Genes: suk:SAA6008_00179

Genes: sau:SA0545, orh:Ornrh_2294, sam:MW1654, suk:SAA6008_00179